Propanoate metabolism in Mycobacterium abscessus M24
Subsystem of AGORA2 Mycobacterium abscessus M24, a genome-scale metabolic model of Mycobacterium abscessus M24, version 2.01. It holds 10 reactions and 50 genes.
Reactions are grouped by the subsystem they have in other AGORA2 strains.

1. Acetoacetyl Coenzyme A:Acetate Coa-Transferase (AACOAT), EC 6.2.1.16
   Acetoacetate + ATP + CoA => Acetoacetyl-CoA + AMP + Diphosphate  (cytoplasm)
   Genes: UUG_RS07410 or UUG_RS07405 or UUG_RS25095 or UUG_RS25100 or ((UUG_RS07405 or UUG_RS15625 or UUG_RS11095 or UUG_RS25100 or UUG_RS08150 or UUG_RS05625 or UUG_RS25970 or UUG_RS16800 or UUG_RS10050 or UUG_RS10325 or UUG_RS24175 or UUG_RS26020 or UUG_RS09720 or UUG_RS24190 or UUG_RS03665 or UUG_RS14180 or UUG_RS05630 or UUG_RS05670 or UUG_RS22010 or UUG_RS20965 or UUG_RS21320 or UUG_RS23870 or UUG_RS18955 or UUG_RS25465 or UUG_RS07410 or UUG_RS06270 or UUG_RS07355 or UUG_RS14770 or UUG_RS26305 or UUG_RS26760 or UUG_RS03335 or UUG_RS10640 or UUG_RS18945 or UUG_RS13080 or UUG_RS26635 or UUG_RS04875 or UUG_RS08490 or UUG_RS25080 or UUG_RS06470 or UUG_RS14590) and unknown gene)

2. Methylmalonyl-CoA mutase (MMM2r), EC 5.4.99.2
   Succinyl-CoA <=> (R)-methylmalonyl-CoA(5-)  (cytoplasm)
   Genes: UUG_RS16095

3. methylmalonyl-CoA epimerase (MME), EC 5.1.99.1
   (R)-methylmalonyl-CoA(5-) <=> (S)-methylmalonyl-CoA(5-)  (cytoplasm)
   Genes: UUG_RS08010

4. Acetate Coenzyme A Ligase (ADP-Forming) (ACCOAL), EC 6.2.1.13
   ATP + CoA + Propionate => ADP + phosphate + Propanoyl-CoA  (cytoplasm)
   Genes: UUG_RS02100 and unknown gene

5. 2-Methylcitrate Synthase (MCITS), EC 2.3.3.5
   H2O + Oxaloacetate + Propanoyl-CoA => 2-methylcitrate(3-) + CoA + H+  (cytoplasm)
   Genes: UUG_RS26260

6. 2-methylcitrate dehydratase (MCITD), EC 4.2.1.79
   2-methylcitrate(3-) => (Z)-but-2-ene-1,2,3-tricarboxylate + H2O  (cytoplasm)
   Genes: UUG_RS26250

7. 2-Methylisocitrate Dehydratase (MICITDr), EC 4.2.1.99
   (Z)-but-2-ene-1,2,3-tricarboxylate + H2O <=> (2S,3R)-3-hydroxybutane-1,2,3-tricarboxylate  (cytoplasm)
   Genes: UUG_RS16195

8. methylisocitrate lyase (MCITL2), EC 4.1.3.30
   (2S,3R)-3-hydroxybutane-1,2,3-tricarboxylate <=> Pyruvate + Succinate  (cytoplasm)
   Genes: UUG_RS26255

9. Phosphate acetyltransferase (PTA2), EC 2.3.1.8
   phosphate + Propanoyl-CoA => CoA + Propanoyl phosphate  (cytoplasm)
   Genes: UUG_RS24505

10. Propionate kinase (PPAKr), EC 2.7.2.1
   ADP + Propanoyl phosphate <=> ATP + Propionate  (cytoplasm)
   Genes: UUG_RS24500